Riboflavin metabolism in an organism or community that the file does not name
Subsystem of bin2.fa_assembly.RAST.mdl (vicru93/Community-scale-metabolic-modelling-in-AD), a genome-scale metabolic model of an organism or community that the file does not name. It holds 10 reactions and 7 genes.
The model file names no subsystems; reactions are grouped by the subsystem or pathway that their identifiers have in BiGG, VMH, KEGG or MetaCyc, so a group may be only a fragment of its pathway.

1. D-ribulose 5-phosphate formate-lyase (L-3,4-dihydroxybutan-2-one 4-phosphate-forming), EC 4.1.99.12
   D-Ribulose5-phosphate -> Formate + H+ + 3-4-dihydroxy-2-butanone4-phosphate  (cytosol)
   Genes: bin2.fa_assembly.RAST.CDS.929
   Rhea 18460, 18458; KEGG R07281; MetaNetX MNXR97178

2. 5-amino-6-(D-ribitylamino)uracil butanedionetransferase, EC 2.5.1.78
   4--1-D-Ribitylamino-5-aminouracil + 3-4-dihydroxy-2-butanone4-phosphate -> 2 H2O + Phosphate + H+ + 6-7-Dimethyl-8--1-D-ribityllumazine  (cytosol)
   Genes: bin2.fa_assembly.RAST.CDS.930_mRNA and bin2.fa_assembly.RAST.CDS.930
   Rhea 26155; KEGG R04457; MetaNetX MNXR97501

3. 6,7-Dimethyl-8-(1-D-ribityl)lumazine:6,7-dimethyl-8-(1-D-ribityl)lumazine 2,3-butanediyltransferase, EC 2.5.1.9
   H+ + 2 6-7-Dimethyl-8--1-D-ribityllumazine -> Riboflavin + 4--1-D-Ribitylamino-5-aminouracil  (cytosol)
   Genes: bin2.fa_assembly.RAST.CDS.928_mRNA and bin2.fa_assembly.RAST.CDS.928
   Rhea 20773, 20775; KEGG R00066; MetaNetX MNXR103430

4. ATP:riboflavin 5'-phosphotransferase, EC 2.7.1.26
   ATP + Riboflavin <-> ADP + FMN + H+  (cytosol)
   Genes: bin2.fa_assembly.RAST.CDS.508
   Rhea 14358, 14360; KEGG R00549; MetaNetX MNXR103429

5. ATP:FMN adenylyltransferase, EC 2.7.7.2
   ATP + FMN -> PPi + FAD  (cytosol)
   Genes: bin2.fa_assembly.RAST.CDS.508
   Rhea 17238, 17240; KEGG R00161; MetaNetX MNXR95501

6. GTP 7,8-8,9-dihydrolase (diphosphate-forming), EC 3.5.4.25
   3 H2O + GTP -> PPi + Formate + 3 H+ + 2,5-Diamino-6-(5'-phosphoribosylamino)-4-pyrimidineone  (cytosol)
   Genes: bin2.fa_assembly.RAST.CDS.929
   Rhea 23705, 23707; KEGG R00425; MetaNetX MNXR100455, MNXR141834

7. 2,5-Diamino-6-hydroxy-4-(5-phosphoribosylamino)-pyrimidine 2-aminohydrolase, EC 3.5.4.26
   H2O + H+ + 2,5-Diamino-6-(5'-phosphoribosylamino)-4-pyrimidineone -> NH3 + 5-Amino-6--5-phosphoribosylaminouracil  (cytosol)
   Genes: bin2.fa_assembly.RAST.CDS.927
   Rhea 21869, 21871; KEGG R03459; MetaNetX MNXR141996, MNXR97435

8. 5-amino-6-(5-phosphoribitylamino)uracil:NADP+ 1'-oxidoreductase, EC 1.1.1.193
   NADP + 5-Amino-6--5-phosphoribitylaminouracil <-> NADPH + H+ + 5-Amino-6--5-phosphoribosylaminouracil  (cytosol)
   Genes: bin2.fa_assembly.RAST.CDS.927
   Rhea 17848, 17847; KEGG R03458; MetaNetX MNXR95898

9. 2,5-diamino-6-ribitylamino-4(3H)-pyrimidinone 5'-phosphate deaminase, EC 3.5.4.-
   H2O + H+ + 2,5-diamino-6-ribitylamino-4(3H)-pyrimidinone 5'-phosphate -> NH3 + 5-Amino-6--5-phosphoribitylaminouracil  (cytosol)
   Genes: bin2.fa_assembly.RAST.CDS.927
   KEGG R09377; MetaNetX MNXR142381, MNXR112805

10. pyrimidine phosphatase, EC 3.1.3.-, 3.1.3.104
   H2O + 5-Amino-6--5-phosphoribitylaminouracil -> Phosphate + 4--1-D-Ribitylamino-5-aminouracil  (cytosol)
   Rhea 25198, 25200; KEGG R07280; MetaNetX MNXR96145